peptidoglycan maturation (meso-diaminopimelate containing) in an organism or community that the file does not name
Subsystem of Scybalousia_sp900543675_corn_gapFilled_adapted (ParkinsonLab/Chicken_microbiome), a genome-scale metabolic model of an organism or community that the file does not name. It holds 5 reactions and 4 genes.
The model file names no subsystems; reactions are grouped by the subsystem or pathway that their identifiers have in BiGG, VMH, KEGG or MetaCyc, so a group may be only a fragment of its pathway.

reaction | equation | compartment | EC | gene rule | PMID
rxn08892_c0: murein D,D-carboxypeptidase (murein5p5p) (periplasm) | H2O + two linked disacharide pentapeptide murein units (uncrosslinked, middle of chain) <=> D-Alanine + two linked disacharide pentapeptide and tetrapeptide murein units (uncrosslinked, middle of chain) | cytosol | 3.4.16.4 | k141_483_1468_3504 or k141_54_1676_36 or k141_692_11947_13677 or k141_750_19579_21309 | -
rxn08890_c0: murein D,D-carboxypeptidase (murein5px4p) (periplasm) | D-Alanine + two disacharide linked murein units, tetrapeptide corsslinked tetrapeptide (A2pm->D-ala) (middle of chain) => H2O + two disacharide linked murein units, pentapeptide crosslinked tetrapeptide (A2pm->D-ala) (middle of chain) | cytosol | 3.4.16.4 | k141_483_1468_3504 or k141_54_1676_36 or k141_692_11947_13677 or k141_750_19579_21309 | -
rxn08891_c0: murein D,D-carboxypeptidase (murein5px4px4p) (periplasm) | D-Alanine + three disacharide linked murein units (tetrapeptide crosslinked tetrapeptide (A2pm->D-ala) & tetrapeptide corsslinked tetrapeptide (A2pm->D-ala)) (middle of chain) => H2O + three disacharide linked murein units (pentapeptide crosslinked tetrapeptide (A2pm->D-ala) tetrapeptide corsslinked tetrapeptide (A2pm->D-ala)) (middle of chain) | cytosol | 3.4.16.4 | k141_483_1468_3504 or k141_54_1676_36 or k141_692_11947_13677 or k141_750_19579_21309 | -
rxn08893_c0: murein D,D-carboxypeptidase (murein5p4p) (periplasm) | H2O + two linked disacharide pentapeptide and tetrapeptide murein units (uncrosslinked, middle of chain) <=> D-Alanine + two linked disacharide tetrapeptide murein units (uncrosslinked, middle of chain) | cytosol | 3.4.16.4 | k141_483_1468_3504 or k141_54_1676_36 or k141_692_11947_13677 or k141_750_19579_21309 | -
rxn08894_c0: murein D,D-carboxypeptidase (murein5p3p) (periplasm) | H2O + two linked disacharide pentapeptide and tripeptide murein units (uncrosslinked, middle of chain) <=> D-Alanine + two linked disacharide tetrapeptide and tripeptide murein units (uncrosslinked, middle of chain) | cytosol | 3.4.16.4 | k141_483_1468_3504 or k141_54_1676_36 or k141_692_11947_13677 or k141_750_19579_21309 | -

Genes: k141_483_1468_3504, k141_54_1676_36, k141_692_11947_13677, k141_750_19579_21309